Path2Models BMID000000140601: Pentose phosphate pathway
Organism: Thermodesulfobium narugense DSM 14796
18 reactions and 31 genes.
The model assigns no subsystems; reactions are grouped by the KEGG pathway of their KEGG reaction, so a group may be only a fragment of its pathway. Arrows are two-way because the pipeline did not curate directions.

1. D-fructose-1,6-bisphosphate D-glyceraldehyde-3-phosphate-lyase (glycerone-phosphate-forming) (MNXR2184_i), EC 4.1.2.13
   D-fructofuranose 1,6-bisphosphate(4-) <=> D-glyceraldehyde 3-phosphate + glycerone phosphate  (intracellular)
   Genes: Thena_0472 or MetaCyc_GH4R_1228_MONOMER

2. D-glyceraldehyde 3-phosphate:NADP+ oxidoreductase (MNXR6972_i), EC 1.2.1.9
   H2O + NADP(+) + D-glyceraldehyde 3-phosphate <=> 2 H(+) + 3-phospho-D-glycerate + NADPH  (intracellular)
   Genes: Thena_0314 or Thena_0875 or Thena_0949 or Thena_1055 or Thena_1703 or MetaCyc_GH4R_906_MONOMER

3. Sedoheptulose-7-phosphate:D-glyceraldehyde-3-phosphate glycolaldehyde transferase (MNXR56324_i), EC 2.2.1.1
   sedoheptulose 7-phosphate(2-) + D-glyceraldehyde 3-phosphate <=> D-xylulose 5-phosphate(2-) + D-ribose 5-phosphate  (intracellular)
   Genes: Thena_0425 or Thena_0426 or Thena_0769 or Thena_0770 or MetaCyc_GH4R_440_MONOMER or MetaCyc_GH4R_795_MONOMER

4. ATP:D-ribose-5-phosphate diphosphotransferase (MNXR55861_i), EC 2.7.6.1
   H(+) + AMP + 5-phosphoribosyl diphosphate <=> ATP + D-ribose 5-phosphate  (intracellular)
   Genes: Thena_0244 or MetaCyc_GH4R_250_MONOMER

5. D-ribose-5-phosphate aldose-ketose-isomerase (MNXR55894_i), EC 5.3.1.20, 5.3.1.6
   D-ribulose 5-phosphate(2-) <=> D-ribose 5-phosphate  (intracellular)
   Genes: Thena_0430 or MetaCyc_GH4R_445_MONOMER

6. D-Ribulose-5-phosphate 3-epimerase (MNXR4653_i), EC 5.1.3.1
   D-xylulose 5-phosphate(2-) <=> D-ribulose 5-phosphate(2-)  (intracellular)
   Genes: Thena_0431 or MetaCyc_GH4R_446_MONOMER

7. 6-phospho-D-gluconate:NADP+ 2-oxidoreductase (decarboxylating) (MNXR2793_i), EC 1.1.1.-, 1.1.1.44
   CO(2) + D-ribulose 5-phosphate(2-) + NADPH <=> 6-phosphonatooxy-D-gluconate + NADP(+)  (intracellular)

8. 6-Phospho-D-glucono-1,5-lactone lactonohydrolase (MNXR4190_i), EC 3.1.1.31
   H2O + 6-O-phosphono-D-glucono-1,5-lactone <=> H(+) + 6-phosphonatooxy-D-gluconate  (intracellular)

9. D-glucose-6-phosphate:NADP+ 1-oxidoreductase (MNXR2456_i), EC 1.1.1.49
   H(+) + 6-O-phosphono-D-glucono-1,5-lactone + NADPH <=> NADP(+) + beta-D-glucose 6-phosphate(2-)  (intracellular)

10. alpha-D-Glucose 6-phosphate ketol-isomerase (MNXR6501_i), EC 5.1.3.15, 5.3.1.9
   alpha-D-glucose 6-phosphate(2-) <=> beta-D-glucose 6-phosphate(2-)  (intracellular)
   Genes: Thena_0759

11. D-Fructose 6-phosphate:D-glyceraldehyde-3-phosphate glycolaldehyde transferase (MNXR35646_i), EC 2.2.1.1
   D-xylulose 5-phosphate(2-) + D-erythrose 4-phosphate(2-) <=> D-glyceraldehyde 3-phosphate + beta-D-fructofuranose 6-phosphate(2-)  (intracellular)
   Genes: Thena_0425 or Thena_0426 or Thena_0769 or Thena_0770 or MetaCyc_GH4R_440_MONOMER or MetaCyc_GH4R_795_MONOMER

12. sedoheptulose-7-phosphate:D-glyceraldehyde-3-phosphate glyceronetransferase (MNXR35645_i), EC 2.2.1.2
   D-erythrose 4-phosphate(2-) + beta-D-fructofuranose 6-phosphate(2-) <=> sedoheptulose 7-phosphate(2-) + D-glyceraldehyde 3-phosphate  (intracellular)
   Genes: Thena_0422 or Thena_1180 or MetaCyc_GH4R_437_MONOMER or MetaCyc_GH4R_1226_MONOMER

13. D-Xylulose 5-phosphate D-glyceraldehyde-3-phosphate-lyase (adding phosphate; acetyl-phosphate-forming) (MNXR5894_i), EC 4.1.2.22, 4.1.2.9
   H2O + acetyl phosphate(2-) + D-glyceraldehyde 3-phosphate <=> D-xylulose 5-phosphate(2-) + phosphate  (intracellular)

14. ATP:D-fructose-6-phosphate 1-phosphotransferase (MNXR39694_i), EC 2.7.1.11
   H(+) + D-fructofuranose 1,6-bisphosphate(4-) + ADP <=> ATP + beta-D-fructofuranose 6-phosphate(2-)  (intracellular)
   Genes: Thena_0232 or Thena_0429 or Thena_0472 or Thena_1181 or MetaCyc_GH4R_237_MONOMER

15. D-Fructose-1,6-bisphosphate 1-phosphohydrolase (MNXR39683_i), EC 3.1.3.11
   H2O + D-fructofuranose 1,6-bisphosphate(4-) <=> beta-D-fructofuranose 6-phosphate(2-) + phosphate  (intracellular)
   Genes: Thena_0429 or Thena_0472 or Thena_1181 or Thena_0232 or MetaCyc_GH4R_444_MONOMER or MetaCyc_GH4R_1227_MONOMER

16. alpha-D-Glucose 6-phosphate ketol-isomerase (MNXR35757_i), EC 5.3.1.9
   beta-D-fructofuranose 6-phosphate(2-) <=> alpha-D-glucose 6-phosphate(2-)  (intracellular)
   Genes: Thena_0759

17. ADP:D-fructose-6-phosphate 1-phosphotransferase (MNXR39702_i), EC 2.7.1.146
   H(+) + AMP + D-fructofuranose 1,6-bisphosphate(4-) <=> ADP + beta-D-fructofuranose 6-phosphate(2-)  (intracellular)
   Genes: Thena_0232 or Thena_0429 or Thena_0472 or Thena_1181

18. glyceraldehyde ferredoxin oxidoreductase (MNXR18225_i), EC 1.2.7.5
   H(+) + reduced ferredoxin + D-glycerate <=> oxidized ferredoxin + H2O + D-glyceraldehyde  (intracellular)
   Genes: Thena_0949 or Thena_1055 or Thena_1703

Genes: Thena_0472, MetaCyc_GH4R_1228_MONOMER, Thena_0232, Thena_0429, Thena_1181, MetaCyc_GH4R_237_MONOMER, MetaCyc_GH4R_444_MONOMER, MetaCyc_GH4R_1227_MONOMER, Thena_0759, Thena_0314, Thena_0875, Thena_0949, Thena_1055, Thena_1703, MetaCyc_GH4R_906_MONOMER, Thena_0244, MetaCyc_GH4R_250_MONOMER, Thena_0425, Thena_0426, Thena_0769, Thena_0770, MetaCyc_GH4R_440_MONOMER, MetaCyc_GH4R_795_MONOMER, Thena_0430, MetaCyc_GH4R_445_MONOMER, Thena_0431, MetaCyc_GH4R_446_MONOMER, Thena_0422, Thena_1180, MetaCyc_GH4R_437_MONOMER, MetaCyc_GH4R_1226_MONOMER